Path2Models BMID000000140685: Reactions with no subsystem (part 1 of 3)
Organism: Filifactor alocis (strain ATCC 35896 / D40 B5)
401 reactions and 188 genes.

reaction | equation | compartment | EC | gene rule | PMID
R07464 | 4-methyl-5-(2-phosphonatooxyethyl)thiazole(2-) ⇌ C15815 + 1-deoxy-D-xylulose 5-phosphate(2-) + L-tyrosine zwitterion | intracellular | - | hydG [HMPREF0389_01137] | -
RXN-14007 | 1-methylthio-xylulose 5-phosphate: C6H11O7PS + 2 H(+) ⇌ 1-deoxy-D-xylulose 5-phosphate(2-) + methanethiol | intracellular | - | - | -
O-acetyl-L-homoserine:methanethiol 3-amino-3-carboxypropyltransferase | H(+) + acetate + L-methionine zwitterion ⇌ methanethiol + O-acetyl-L-homoserine zwitterion | intracellular | 2.5.1.49, 4.2.99.10 | MetaCyc_GHHW_1319_MONOMER | -
MNXR24802_i | 2-iminoacetate + 1-deoxy-D-xylulose 5-phosphate(2-) + a thiocarboxy-adenylated-[ThiS-Protein] ⇌ a ThiS sulfur-carrier protein + 2 H2O + (R,Z)- 2-(2-carboxy-4-methylthiazol-5(2H)-ylidene)ethyl phosphate | intracellular | 2.8.1.10 | - | -
MNXR24017_i | diphosphate(3-) + a carboxy-adenylated-[ThiS sulfur-carrier protein] ⇌ a ThiS sulfur-carrier protein + ATP | intracellular | 2.7.7.73 | - | -
MNXR57578_i | 2 H(+) + 2-iminoacetate + 5'-deoxyadenosine + L-methionine zwitterion + 4-methylphenol + an oxidized electron acceptor ⇌ S-adenosyl-L-methionine + AH2 + L-tyrosine zwitterion | intracellular | 4.1.99.19 | MetaCyc_GHHW_59_MONOMER | -
ammonia:acceptor oxidoreductase | AH2 + hydroxylamine ⇌ NH4(+) + H2O + an oxidized electron acceptor | intracellular | 1.7.99.1 | MetaCyc_GHHW_705_MONOMER | -
MNXR62680_i | AH2 + (2E)-3-[(3aS,4S,5R,7aS)-5-hydroxy-7a-methyl-1-oxo-octahydro-1H-inden-4-yl]prop-2-enoyl-CoA ⇌ 5-hydroxy-3-[(3aS,4S,5R,7aS)-7a-methyl-1,5-dioxo-octahydro-1H-inden-4-yl]propanoyl-CoA + an oxidized electron acceptor | intracellular | 1.3.99.- | MetaCyc_GHHW_859_MONOMER | -
MNXR22342_i | H(+) + NADPH + 3-[(3aS,4S,7aS)-7a-methyl-1,5-dioxo-octahydro-1H-inden-4-yl]propanoyl-CoA ⇌ 5-hydroxy-3-[(3aS,4S,5R,7aS)-7a-methyl-1,5-dioxo-octahydro-1H-inden-4-yl]propanoyl-CoA + NADP(+) | intracellular | 1.1.1.145 | - | -
MNXR23874_i | H(+) + NADPH + a 3-oxo-dodecanoyl-[acp] ⇌ a (R)-3-hydroxydodecanoyl-[acp] + NADP(+) | intracellular | 1.1.1.100 | MetaCyc_GHHW_1353_MONOMER or MetaCyc_GHHW_1379_MONOMER or MetaCyc_GHHW_1556_MONOMER | -
MNXR23875_i | H2O + a trans dodec-2-enoyl-[acp] ⇌ a (R)-3-hydroxydodecanoyl-[acp] | intracellular | 4.2.1.59 | - | -
MNXR64058_i | H(+) + a cis,cis-delta5,17-3-oxo-C36:2-[acp] + NADPH ⇌ a cis,cis-delta5,17-3-hydroxyC36:2[acp] + NADP(+) | intracellular | 1.1.1.100 | MetaCyc_GHHW_1353_MONOMER or MetaCyc_GHHW_1379_MONOMER or MetaCyc_GHHW_1556_MONOMER | -
MNXR64025_i | H(+) + a cis,cis-delta17,35-3-oxo-C54:2-[acp] + NADPH ⇌ a cis,cis-delta17,35-3-hydroxyC54:2-[acp] + NADP(+) | intracellular | 1.1.1.100 | MetaCyc_GHHW_1353_MONOMER or MetaCyc_GHHW_1379_MONOMER or MetaCyc_GHHW_1556_MONOMER | -
MNXR23871_i | H(+) + NADPH + a 3-oxo-decanoyl-[acp] ⇌ NADP(+) + an (R)-3-hydroxydecanoyl-[acp] | intracellular | 1.1.1.100 | MetaCyc_GHHW_1353_MONOMER or MetaCyc_GHHW_1379_MONOMER or MetaCyc_GHHW_1556_MONOMER | -
MNXR20342_i | H2O + a trans-Δ2-decenoyl-[acp] ⇌ an (R)-3-hydroxydecanoyl-[acp] | intracellular | 4.2.1.59 | - | -
MNXR64037_i | H(+) + a cis,cis-delta9,21-3-oxo-C40:2-[acp] + NADPH ⇌ a cis,cis-delta9,21-3-hydroxyC40:2-[acp] + NADP(+) | intracellular | 1.1.1.100 | MetaCyc_GHHW_1353_MONOMER or MetaCyc_GHHW_1379_MONOMER or MetaCyc_GHHW_1556_MONOMER | -
MNXR23868_i | H(+) + NADPH + a 3-oxo-octanoyl-[acp] ⇌ a (R)-3-hydroxyoctanoyl-[acp] + NADP(+) | intracellular | 1.1.1.100 | MetaCyc_GHHW_1353_MONOMER or MetaCyc_GHHW_1379_MONOMER or MetaCyc_GHHW_1556_MONOMER | -
MNXR20007_i | H2O + a trans oct-2-enoyl-[acp] ⇌ a (R)-3-hydroxyoctanoyl-[acp] | intracellular | 4.2.1.59 | - | -
MNXR24442_i | NADPH + a 3-oxo-behenoyl-[acp] ⇌ NADP(+) + a (R)-3-hydroxybehenoyl-[acp] | intracellular | 1.1.1.100 | MetaCyc_GHHW_1353_MONOMER or MetaCyc_GHHW_1379_MONOMER or MetaCyc_GHHW_1556_MONOMER | -
MNXR24505_i | H2O + a trans-docos-2-enoyl-[acp] ⇌ a (R)-3-hydroxybehenoyl-[acp] | intracellular | 4.2.1.- | - | -
MNXR64011_i | H(+) + a cis,cis-delta13,31-3-oxo-C50:2-[acp] + NADPH ⇌ a cis,cis-delta13,31-3-hydroxy C50:2-[acp] + NADP(+) | intracellular | 1.1.1.100 | MetaCyc_GHHW_1353_MONOMER or MetaCyc_GHHW_1379_MONOMER or MetaCyc_GHHW_1556_MONOMER | -
MNXR24130_i | H(+) + a 3-oxo-cis-Δ5-dodecenoyl-[acp] + NADPH ⇌ a 3R-hydroxy cis Δ5-dodecenoyl-[acp] + NADP(+) | intracellular | 1.1.1.100 | MetaCyc_GHHW_1353_MONOMER or MetaCyc_GHHW_1379_MONOMER or MetaCyc_GHHW_1556_MONOMER | -
MNXR24131_i | a trans-Δ3-cis-Δ5-dodecenoyl-[acp] + H2O ⇌ a 3R-hydroxy cis Δ5-dodecenoyl-[acp] | intracellular | 4.2.1.59 | MetaCyc_GHHW_1377_MONOMER | -
MNXR23878_i | H(+) + NADPH + a 3-oxo-myristoyl-[acp] ⇌ NADP(+) + an (3R)-3-hydroxymyristoyl-[acp] | intracellular | 1.1.1.100 | MetaCyc_GHHW_1353_MONOMER or MetaCyc_GHHW_1379_MONOMER or MetaCyc_GHHW_1556_MONOMER | -
MNXR23879_i | H2O + a trans tetradec-2-enoyl-[acp] ⇌ an (3R)-3-hydroxymyristoyl-[acp] | intracellular | 4.2.1.59 | - | -
MNXR64052_i | H(+) + a cis-delta7-3-oxo-C26:1-[acp] + NADPH ⇌ a cis-delta7-3-hydroxyC26:1-[acp] + NADP(+) | intracellular | 1.1.1.100 | MetaCyc_GHHW_1353_MONOMER or MetaCyc_GHHW_1379_MONOMER or MetaCyc_GHHW_1556_MONOMER | -
MNXR64073_i | H(+) + a cis,cis-delta9,27-3-oxo-C46:2-[acp] + NADPH ⇌ a cis,cis-delta9,27-3-hydroxyC46:2-[acp] + NADP(+) | intracellular | 1.1.1.100 | MetaCyc_GHHW_1353_MONOMER or MetaCyc_GHHW_1379_MONOMER or MetaCyc_GHHW_1556_MONOMER | -
MNXR64065_i | H(+) + a cis,cis-delta15,27-3-oxo-C46:2-[acp] + NADPH ⇌ a cis,cis-delta15,27-3-hydroxyC46:2-[acp] + NADP(+) | intracellular | 1.1.1.100 | MetaCyc_GHHW_1353_MONOMER or MetaCyc_GHHW_1379_MONOMER or MetaCyc_GHHW_1556_MONOMER | -
MNXR64059_i | H(+) + a cis,cis-delta19,37-3-oxo-C56:2-[acp] + NADPH ⇌ a cis,cis-delta19,37-3-hydroxy-C56:2-[acp] + NADP(+) | intracellular | 1.1.1.100 | MetaCyc_GHHW_1353_MONOMER or MetaCyc_GHHW_1379_MONOMER or MetaCyc_GHHW_1556_MONOMER | -
MNXR64051_i | H(+) + a cis-delta15-3-oxo-C34:1-[acp] + NADPH ⇌ a cis-delta15-3-hydroxyC34:1-[acp] + NADP(+) | intracellular | 1.1.1.100 | MetaCyc_GHHW_1353_MONOMER or MetaCyc_GHHW_1379_MONOMER or MetaCyc_GHHW_1556_MONOMER | -
MNXR64039_i | H(+) + a cis-delta13-3-oxo-C32:1-[acp] + NADPH ⇌ a cis-delta13-3-hydroxyC32:1-[acp] + NADP(+) | intracellular | 1.1.1.100 | MetaCyc_GHHW_1353_MONOMER or MetaCyc_GHHW_1379_MONOMER or MetaCyc_GHHW_1556_MONOMER | -
MNXR23888_i | H(+) + a 3-oxo-petroslinoyl-[acp] + NADPH ⇌ a (R)-3-hydroxypetroselinoyl-[acp] + NADP(+) | intracellular | 1.1.1.100 | MetaCyc_GHHW_1353_MONOMER or MetaCyc_GHHW_1379_MONOMER or MetaCyc_GHHW_1556_MONOMER | -
MNXR23889_i | a petrosel-2-enoyl-[acp] + H2O ⇌ a (R)-3-hydroxypetroselinoyl-[acp] | intracellular | 4.2.1.- | - | -
MNXR19616_i | H(+) + NADPH + a 3-oxoacyl-[acp] ⇌ NADP(+) + a (3R)-3-hydroxyacyl-[acyl-carrier protein] | intracellular | 1.1.1.100 | MetaCyc_GHHW_1353_MONOMER or MetaCyc_GHHW_1379_MONOMER or MetaCyc_GHHW_1556_MONOMER | -
MNXR19611_i | H2O + a trans-2-enoyl-[acyl-carrier protein] ⇌ a (3R)-3-hydroxyacyl-[acyl-carrier protein] | intracellular | 4.2.1.59 | MetaCyc_GHHW_1377_MONOMER | -
MNXR21506_i | H(+) + a 3-oxo-glutaryl-[acp] methyl ester + NADPH ⇌ a 3R-hydroxyglutaryl-[acp] methyl ester + NADP(+) | intracellular | 1.1.1.100 | - | -
MNXR62989_i | H(+) + NADPH + 3-oxo-docosapentaenoyl-CoA ⇌ NADP(+) + 3-hydroxy-docosapentaenoyl-CoA | intracellular | 1.1.1.100 | MetaCyc_GHHW_1353_MONOMER or MetaCyc_GHHW_1379_MONOMER or MetaCyc_GHHW_1556_MONOMER | -
MNXR20967_i | H(+) + a trans-Δ3-cis-Δ7-tetradecenoyl-[acp] + NADPH ⇌ a cis-Δ7-tetradecenoyl-[acp] + NADP(+) | intracellular | 1.3.1.10 | - | -
MNXR37316_i | a 3-oxo-cis-Δ9-hexadecenoyl-[acp] + CO(2) + holo-[acyl-carrier protein] ⇌ a cis-Δ7-tetradecenoyl-[acp] + a malonyl-[acp] | intracellular | 2.3.1.41 | - | -
MNXR37885_i | CO(2) + a 3-oxo-palmitoyl-[acp] + holo-[acyl-carrier protein] ⇌ a myristoyl-[acp] + a malonyl-[acp] | intracellular | 2.3.1.41 | - | -
MNXR23953_i | H(+) + NADH(2-) + a trans tetradec-2-enoyl-[acp] ⇌ a myristoyl-[acp] + NAD(+) | intracellular | 1.3.1.9 | - | -
pyruvate:NAD+ 2-oxidoreductase (CoA-acetylating) | CoA + pyruvate + NAD(+) ⇌ NADH(2-) + CO(2) + acetyl-CoA(4-) | intracellular | 1.2.1.-, 1.2.1.51, 1.2.4.1, 1.8.1.4, 2.3.1.12 | HMPREF0389_RS05310 [HMPREF0389_00598] | -
Acetyl-CoA:carbon-dioxide ligase (ADP-forming) | acetyl-CoA(4-) + Carboxybiotin-carboxyl-carrier protein ⇌ malonyl-CoA(5-) + Holo-[carboxylase] | intracellular | 6.4.1.2 | HMPREF0389_RS06985 [HMPREF0389_00935] or accD [HMPREF0389_00936] or accC [HMPREF0389_00937] or accB [HMPREF0389_00938] | -
biotin-carboxyl-carrier-protein:carbon-dioxide ligase (ADP-forming) | ATP + bicarbonate + Holo-[carboxylase] ⇌ Carboxybiotin-carboxyl-carrier protein + ADP + phosphate | intracellular | 6.3.4.14 | accC [HMPREF0389_00937] or HMPREF0389_RS06985 [HMPREF0389_00935] or accD [HMPREF0389_00936] or accB [HMPREF0389_00938] | -
MNXR62625_i | CoA + β-ketovaleryl-CoA ⇌ acetyl-CoA(4-) + propanoyl-CoA | intracellular | 2.3.1.9 | MetaCyc_GHHW_1193_MONOMER | -
MNXR62028_i | CoA + 2-methylacetoacetyl-CoA(4-) ⇌ acetyl-CoA(4-) + propanoyl-CoA | intracellular | 2.3.1.9 | MetaCyc_GHHW_1193_MONOMER | -
MNXR62675_i | H(+) + NADH(2-) + propanoyl-CoA ⇌ CoA + NAD(+) + propanal | intracellular | 1.2.1.- | - | -
2-Oxoglutarate dehydrogenase complex | CoA + 2-oxoglutarate + NAD(+) ⇌ NADH(2-) + CO(2) + succinyl-CoA(5-) | intracellular | 1.2.1.52, 1.2.4.2, 1.8.1.4, 2.3.1.61 | HMPREF0389_RS05310 [HMPREF0389_00598] | -
2-oxoglutarate:[dihydrolipoyllysine-residue succinyltransferase]-lipoyllysine 2-oxidoreductase (decarboxylating, acceptor-succinylating) | 2 H(+) + 2-oxoglutarate + Enzyme N6-(lipoyl)lysine ⇌ CO(2) + [Dihydrolipoyllysine-residue succinyltransferase] S-succinyldihydrolipoyllysine | intracellular | 1.2.4.2 | HMPREF0389_RS05310 [HMPREF0389_00598] | -
MNXR37884_i | CO(2) + a 3-oxo-myristoyl-[acp] + holo-[acyl-carrier protein] ⇌ a dodecanoyl-[acp] + a malonyl-[acp] | intracellular | 2.3.1.41 | - | -
MNXR37883_i | CO(2) + a 3-oxo-dodecanoyl-[acp] + holo-[acyl-carrier protein] ⇌ a decanoyl-[acp] + a malonyl-[acp] | intracellular | 2.3.1.41 | - | -
MNXR23951_i | H(+) + NADH(2-) + a trans-Δ2-decenoyl-[acp] ⇌ a decanoyl-[acp] + NAD(+) | intracellular | 1.3.1.9 | - | -
MNXR21331_i | H(+) + NADH(2-) + 4-hydroxybenzoyl-acetyl-CoA ⇌ 3-(4-hydroxyphenyl)-3-hydroxy-propionyl-CoA + NAD(+) | intracellular | 1.1.1.35 | MetaCyc_GHHW_1194_MONOMER | -
MNXR62629_i | H(+) + NADH(2-) + 3-oxohexanoyl-CoA ⇌ (S)-3-hydroxyhexanoyl-CoA + NAD(+) | intracellular | 1.1.1.35 | MetaCyc_GHHW_1194_MONOMER | -
MNXR23954_i | H(+) + NADH(2-) + a trans hexadecenoyl-[acp] ⇌ a palmitoyl-[acp] + NAD(+) | intracellular | 1.3.1.9 | - | -
MNXR37887_i | H2O + a palmitoyl-[acp] ⇌ H(+) + palmitate + holo-[acyl-carrier protein] | intracellular | 3.1.2.14 | - | -
MNXR37882_i | CO(2) + a 3-oxo-decanoyl-[acp] + holo-[acyl-carrier protein] ⇌ an octanoyl-[acp] + a malonyl-[acp] | intracellular | 2.3.1.41 | - | -
MNXR23950_i | H(+) + NADH(2-) + a trans oct-2-enoyl-[acp] ⇌ an octanoyl-[acp] + NAD(+) | intracellular | 1.3.1.9 | - | -
MNXR62610_i | H(+) + NADH(2-) + 3-oxodecanoyl-CoA ⇌ (S)-3-hydroxydecanoyl-CoA + NAD(+) | intracellular | 1.1.1.35 | MetaCyc_GHHW_1194_MONOMER | -
MNXR23952_i | H(+) + NADH(2-) + a trans dodec-2-enoyl-[acp] ⇌ a dodecanoyl-[acp] + NAD(+) | intracellular | 1.3.1.9 | - | -
MNXR22345_i | H(+) + NADH(2-) + 3-[(3aS,4S,5R,7aS)-5-hydroxy-7a-methyl-1-oxo-octahydro-1H-inden-4-yl]-3-oxopropanoyl-CoA ⇌ NAD(+) + 3-[(3aS,4S,5R,7aS)-5-hydroxy-7a-methyl-1-oxo-octahydro-1H-inden-4-yl]-3-hydroxypropanoyl-CoA | intracellular | 1.1.1.35 | MetaCyc_GHHW_1194_MONOMER | -
MNXR22344_i | H2O + (2E)-3-[(3aS,4S,5R,7aS)-5-hydroxy-7a-methyl-1-oxo-octahydro-1H-inden-4-yl]prop-2-enoyl-CoA ⇌ 3-[(3aS,4S,5R,7aS)-5-hydroxy-7a-methyl-1-oxo-octahydro-1H-inden-4-yl]-3-hydroxypropanoyl-CoA | intracellular | 4.2.1.- | - | -
MNXR23949_i | H(+) + NADH(2-) + a trans hex-2-enoyl-[acp] ⇌ a hexanoyl-[acp] + NAD(+) | intracellular | 1.3.1.9 | - | -
MNXR37881_i | CO(2) + a 3-oxo-octanoyl-[acp] + holo-[acyl-carrier protein] ⇌ a malonyl-[acp] + a hexanoyl-[acp] | intracellular | 2.3.1.41 | - | -
MNXR37880_i | CO(2) + a 3-oxo-hexanoyl-[acp] + holo-[acyl-carrier protein] ⇌ a butyryl-[acp] + a malonyl-[acp] | intracellular | 2.3.1.41 | - | -
MNXR23948_i | H(+) + NADH(2-) + a crotonyl-[acp] ⇌ a butyryl-[acp] + NAD(+) | intracellular | 1.3.1.9 | - | -
MNXR22917_i | H(+) + NADH(2-) + a [2-oxoglutarate dehydrogenase E2 protein] N6-lipoyl-L-lysine ⇌ a [2-oxoglutarate dehydrogenase E2 protein] N6-dihydrolipoyl-L-lysine + NAD(+) | intracellular | 1.8.1.4 | - | -
MNXR63852_i | H(+) + a [2-oxoglutarate dehydrogenase E2 protein] N6-dihydrolipoyl-L-lysine + succinyl-CoA ⇌ CoA + a [2-oxoglutarate dehydrogenase E2 protein] N6-S-succinyldihydrolipoyl-L-lysine | intracellular | 2.3.1.61 | - | -
MNXR19607_i | 2 H(+) + a [2-oxoglutarate dehydrogenase E2 protein] N6-lipoyl-L-lysine + 2-oxoglutarate ⇌ a [2-oxoglutarate dehydrogenase E2 protein] N6-S-succinyldihydrolipoyl-L-lysine + CO(2) | intracellular | 1.2.4.2 | - | -
MNXR37315_i | a 3-oxo-cis-Δ7-tetradecenoyl-[acp] + CO(2) + holo-[acyl-carrier protein] ⇌ a cis-Δ5-dodecenoyl-[acp] + a malonyl-[acp] | intracellular | 2.3.1.41 | - | -
MNXR24132_i | H(+) + a trans-Δ3-cis-Δ5-dodecenoyl-[acp] + NADPH ⇌ a cis-Δ5-dodecenoyl-[acp] + NADP(+) | intracellular | 1.3.1.10 | - | -
MNXR20971_i | H(+) + a trans-Δ3-cis-Δ9-hexadecenoyl-[acp] + NADPH ⇌ NADP(+) + a palmitoleoyl-[acp] | intracellular | 1.3.1.10 | - | -
MNXR37888_i | H2O + a palmitoleoyl-[acp] ⇌ H(+) + holo-[acyl-carrier protein] + palmitoleate | intracellular | 3.1.2.14 | - | -
RXN3O-1803 | a palmitoyl-[acp] + a malonyl-[acp] ⇌ a 3-oxo-stearoyl-[acp] + CO(2) + holo-[acyl-carrier protein] | intracellular | - | - | -
MNXR23932_i | H(+) + a 3-oxo-stearoyl-[acp] + NADPH ⇌ a (R)-3-hydroxystearoyl-[acp] + NADP(+) | intracellular | 1.1.1.100 | MetaCyc_GHHW_1353_MONOMER or MetaCyc_GHHW_1379_MONOMER or MetaCyc_GHHW_1556_MONOMER | -
MNXR23933_i | a trans-octadec-2-enoyl-[acp] + H2O ⇌ a (R)-3-hydroxystearoyl-[acp] | intracellular | 4.2.1.59 | - | -
MNXR61626_i | H(+) + NADPH + acetoacetyl-CoA ⇌ (S)-3-hydroxybutanoyl-CoA(4-) + NADP(+) | intracellular | 1.1.1.157 | MetaCyc_GHHW_1194_MONOMER | -
MNXR62429_i | H(+) + NADH(2-) + acetoacetyl-CoA ⇌ (S)-3-hydroxybutanoyl-CoA(4-) + NAD(+) | intracellular | 1.1.1.35 | - | -
MNXR61625_i | CoA + 2-oxoglutarate + NAD(+) ⇌ NADH(2-) + CO(2) + succinyl-CoA | intracellular | - | MetaCyc_GHHW_1049_MONOMER | -
MNXR62033_i | (R)-methylmalonyl-CoA ⇌ succinyl-CoA | intracellular | 5.4.99.2 | MetaCyc_GHHW_820_MONOMER | -
MNXR61980_i | CoA + O-succinyl-L-homoserinate(1-) ⇌ L-homoserine zwitterion + succinyl-CoA | intracellular | 2.3.1.46 | MetaCyc_GHHW_1318_MONOMER | -
MNXR64187_i | ADP + phosphate + succinyl-CoA ⇌ CoA + succinate(2-) + ATP | intracellular | 6.2.1.5 | - | -
MNXR64189_i | succinate(2-) + L-glutamine residue ⇌ an ubiquinol + fumarate(2-) | intracellular | 1.3.5.1 | - | -
MNXR63900_i | L-glutamine residue + sn-glycerol 3-phosphate(2-) ⇌ an ubiquinol + glycerone phosphate | intracellular | 1.1.5.3 | MetaCyc_GHHW_1180_MONOMER | -
MNXR63948_i | (S)-dihydroorotate + L-glutamine residue ⇌ an ubiquinol + orotate | intracellular | 1.3.5.2, 1.3.99.11 | MetaCyc_GHHW_1235_MONOMER | -
MNXR21689_i | fluoroacetaldehyde + glycerone phosphate ⇌ 5-fluoro-5-deoxy-d-ribulose-1-phosphate | intracellular | - | - | -
MNXR21688_i | 5-fluoro-5-deoxy-D-ribose-1-phosphate ⇌ 5-fluoro-5-deoxy-d-ribulose-1-phosphate | intracellular | 5.3.1.- | - | -
MNXR55516_i | Ubiquinone-8 + sn-glycerol 3-phosphate(2-) ⇌ ubiquinol-8 + glycerone phosphate | intracellular | 1.1.5.3, 1.1.99.5 | MetaCyc_GHHW_1180_MONOMER | -
MNXR49865_i | glycerone phosphate + an electron-transfer-related quinol ⇌ an electron-transfer-related quinone + sn-glycerol 3-phosphate(2-) | intracellular | 1.1.5.3 | MetaCyc_GHHW_1180_MONOMER | -
MNXR63856_i | sn-glycerol 1-phosphate(2-) + a diacylglycerol prolipoprotein ⇌ a prolipoprotein + sn-glycerol 3-phosphate(2-) | intracellular | - | MetaCyc_GHHW_331_MONOMER | -
MNXR61799_i | a prolipoprotein + H2O ⇌ a cleaved lipoprotein signal peptide + lipoprotein | intracellular | 3.4.23.36 | MetaCyc_GHHW_51_MONOMER | -
Glycerophosphodiester glycerophosphohydrolase | H2O + glycerol 1-phosphodiester ⇌ H(+) + sn-glycerol 3-phosphate(2-) + a primary alcohol | intracellular | 3.1.4.46 | - | -
MNXR63926_i | thioredoxin + alkyl hydroperoxide ⇌ thioredoxin disulfide + H2O + a primary alcohol | intracellular | 1.11.1.15 | MetaCyc_GHHW_1217_MONOMER | -
MNXR61450_i | [protein]-disulfide + H2O + a primary alcohol ⇌ alkyl hydroperoxide + 2 peptidyl-cysteine | intracellular | 1.11.1.15 | MetaCyc_GHHW_1217_MONOMER | -
O3-acetyl-L-serine:thiosulfate 2-amino-2-carboxyethyltransferase (reducing, L-cysteine-forming) | H(+) + thioredoxin + trioxidosulfanidosulfate(1-) + O-acetyl-L-serine zwitterion ⇌ thioredoxin disulfide + acetate + L-cysteine zwitterion + HSO(3)(-) | intracellular | 2.5.1.47, 2.5.1.49, 4.2.99.8 | cysK [HMPREF0389_00735] or HMPREF0389_RS06660 [HMPREF0389_00871] | -
O3-Acetyl-L-serine acetate-lyase (adding hydrogen sulfide) | 2 H(+) + acetate + L-selenocysteine zwitterion ⇌ H(+) + O-acetyl-L-serine zwitterion + hydrogen selenide | intracellular | 2.5.1.47 | MetaCyc_GHHW_1184_MONOMER | -
(E)-Glutaconate CoA-transferase | acetate + trans-glutaconyl-CoA ⇌ acetyl-CoA(4-) + (E)-glutaconate(2-) | intracellular | 2.8.3.12 | MetaCyc_GHHW_851_MONOMER or MetaCyc_GHHW_852_MONOMER | -
MNXR61851_i | CoA + acetoacetyl-CoA ⇌ 2 acetyl-CoA(4-) | intracellular | 2.3.1.9 | MetaCyc_GHHW_1193_MONOMER | -
MNXR61852_i | H(+) + ADP + phosphate + malonyl-CoA ⇌ acetyl-CoA(4-) + ATP + bicarbonate | intracellular | 6.4.1.2 | MetaCyc_GHHW_1384_MONOMER or MetaCyc_GHHW_1386_MONOMER or MetaCyc_GHHW_1387_MONOMER | -
R07641 | 2 H(+) + carbamoyl phosphate(2-) + 2 ADP + phosphate ⇌ NH4(+) + 2 ATP + bicarbonate | intracellular | 6.3.4.16, 6.3.5.5 | - | -
MNXR20175_i | H(+) + a carboxylated-biotinylated [BCCP dimer] + ADP + phosphate ⇌ ATP + bicarbonate + a biotinylated [BCCP dimer] | intracellular | 6.3.4.14 | MetaCyc_GHHW_1386_MONOMER | -
MNXR6776_i | oxaloacetate + phosphate ⇌ bicarbonate + phosphoenolpyruvate | intracellular | 4.1.1.31 | - | -
Phosphoenolpyruvate:glycerone phosphotransferase | pyruvate + glycerone phosphate ⇌ glycerone + phosphoenolpyruvate | intracellular | 2.7.1.121 | MetaCyc_GHHW_1133_MONOMER | -
MNXR63875_i | a biotinylated [BCCP dimer] + malonyl-CoA ⇌ a carboxylated-biotinylated [BCCP dimer] + acetyl-CoA(4-) | intracellular | 6.4.1.2 | - | -
MNXR58194_i | 3 H(+) + acetate + 2-Hydroxyglutaryl-CoA ⇌ 4 H(+) + acetyl-CoA(4-) + (R)-2-hydroxyglutarate | intracellular | 2.8.3.12 | MetaCyc_GHHW_851_MONOMER or MetaCyc_GHHW_852_MONOMER | -
MNXR583_i | H(+) + NADH(2-) + 2-oxoglutarate ⇌ (R)-2-hydroxyglutarate + NAD(+) | intracellular | 1.1.1.- | - | -
MNXR61444_i | H(+) + NADH(2-) + 3-oxo-fatty acyl-CoA(4-) ⇌ a (3S)-3-hydroxyacyl-CoA + NAD(+) | intracellular | 1.1.1.211, 1.1.1.35 | MetaCyc_GHHW_1194_MONOMER | -
MNXR22320_i | H(+) + NADH(2-) + 3,24-dioxocholest-4-en-26-oyl-CoA ⇌ NAD(+) + 24-hydroxy-3-oxocholest-4-en-26-oyl-CoA | intracellular | 1.1.1.35 | MetaCyc_GHHW_1194_MONOMER | -
MNXR20704_i | H2O + octanal + NAD(+) ⇌ 2 H(+) + NADH(2-) + octanoate | intracellular | 1.2.1.3 | MetaCyc_GHHW_1470_MONOMER | -
MNXR22349_i | NADH(2-) + H2O ⇌ (6R)-6beta-hydroxy-1,4,5,6-tetrahydronicotinamide adenine dinucleotide | intracellular | - | - | -
MNXR22348_i | NADH(2-) + H2O ⇌ (6S)-6beta-hydroxy-1,4,5,6-tetrahydronicotinamide adenine dinucleotide | intracellular | - | - | -
fluoroacetaldehyde:NAD+ oxidoreductase | H2O + fluoroacetaldehyde + NAD(+) ⇌ 2 H(+) + NADH(2-) + fluoroacetate | intracellular | 1.2.1.69 | - | -
hydrogen:NAD+, ferredoxin oxidoreductase | 5 H(+) + NADH(2-) + 2 reduced ferredoxin ⇌ 2 oxidized ferredoxin + NAD(+) + 2 H2 | intracellular | 1.12.1.4 | MetaCyc_GHHW_66_MONOMER | -
L-glutamate:ferredoxin oxidoreductase (deaminating) | 3 H(+) + NH4(+) + 2 reduced ferredoxin + 2-oxoglutarate ⇌ 2 oxidized ferredoxin + H2O + L-glutamate | intracellular | 1.4.7.1 | MetaCyc_GHHW_587_MONOMER | -
hydrogen:ferredoxin oxidoreductase | 2 H(+) + reduced ferredoxin ⇌ oxidized ferredoxin + H2 | intracellular | 1.12.7.2, 1.12.99.- | MetaCyc_GHHW_66_MONOMER | -
R09094 | H(+) + formate ⇌ CO(2) + H2 | intracellular | - | - | -
MNXR63219_i | H(+) + a 2(R)-hydroperoxy fatty acid ⇌ CO(2) + H2O + fatty aldehyde | intracellular | - | - | -
MNXR20389_i | glycine + a [glycine-cleavage complex H protein] N6-lipoyl-L-lysine ⇌ a [glycine-cleavage complex H protein] N6-aminomethyldihydrolipoyl-L-lysine + CO(2) | intracellular | 1.4.4.2 | - | -
MNXR20390_i | a [glycine-cleavage complex H protein] N6-aminomethyldihydrolipoyl-L-lysine + (6S)-5,6,7,8-tetrahydrofolate ⇌ a [glycine-cleavage complex H protein] N6-dihydrolipoyl-L-lysine + NH4(+) + (6R)-5,10-methylenetetrahydrofolate | intracellular | 2.1.2.10 | - | -
MNXR23378_i | H(+) + NADH(2-) + a [glycine-cleavage complex H protein] N6-lipoyl-L-lysine ⇌ a [glycine-cleavage complex H protein] N6-dihydrolipoyl-L-lysine + NAD(+) | intracellular | 1.8.1.4 | - | -
RXN-13872 | NAD(+) ⇌ cyclic ADP-ribose: C15H20N5O13P2 + nicotinamide | intracellular | - | - | -
RXN-13873 | cyclic ADP-ribose: C15H20N5O13P2 + H2O ⇌ ADP-D-ribose + H(+) | intracellular | - | - | -
MNXR26379_i | 2 H(+) + NADH(2-) + urate ⇌ 9H-xanthine + H2O + NAD(+) | intracellular | 1.17.1.4 | - | -
RXN0-7024 | (-)-ureidoglycolate + NAD(+) ⇌ oxalurate + NADH(2-) + H(+) | intracellular | - | MetaCyc_GHHW_1396_MONOMER | -
MNXR20330_i | H(+) + NADH(2-) + a trans-2-enoyl-[acyl-carrier protein] ⇌ a 2,3,4-saturated fatty acyl-[acp] + NAD(+) | intracellular | 1.3.1.9 | - | -
MNXR36837_i | CO(2) + a 3-oxoacyl-[acp] + holo-[acyl-carrier protein] ⇌ a 2,3,4-saturated fatty acyl-[acp] + a malonyl-[acp] | intracellular | 2.3.1.41 | MetaCyc_GHHW_1383_MONOMER | -
MNXR20331_i | H(+) + a trans-2-enoyl-[acyl-carrier protein] + NADPH ⇌ NADP(+) + a 2,3,4-saturated fatty acyl-[acp] | intracellular | 1.3.1.10 | - | -
MNXR63931_i | a 1,2-diacylglycerol-3-phosphate + holo-[acyl-carrier protein] ⇌ 1-acyl-sn-glycerol 3-phosphate + a 2,3,4-saturated fatty acyl-[acp] | intracellular | 2.3.1.51 | - | -
acyl-ACP:1-acyl-sn-glycerol-3-phosphate 2-O-acyltransferase | a 1,2-diacylglycerol-3-phosphate + holo-[acyl-carrier protein] ⇌ 1-acyl-sn-glycerol 3-phosphate + acyl-[acyl-carrier protein] | intracellular | 2.3.1.51 | MetaCyc_GHHW_1203_MONOMER | -
MNXR63284_i | H(+) + NADPH + acetoacetyl-CoA ⇌ (R)-3-hydroxybutanoyl-CoA(4-) + NADP(+) | intracellular | 1.1.1.36 | MetaCyc_GHHW_1194_MONOMER | -
MNXR62516_i | H(+) + H(+) + apo-4'-lycopenoate + NADPH ⇌ apo-4'-lycopenal + H2O + NADP(+) | intracellular | 1.2.1.- | MetaCyc_GHHW_1470_MONOMER | -
aldehyde:NADP+ oxidoreductase | H2O + aldehyde + NADP(+) ⇌ 2 H(+) + NADPH + fatty acid anion | intracellular | 1.2.1.4, 1.2.1.5 | MetaCyc_GHHW_1470_MONOMER | -
RXN-14023 | glycolaldehyde + H(+) + NADPH ⇌ ethylene glycol + NADP(+) | intracellular | - | MetaCyc_GHHW_1470_MONOMER | -
mycothiol:NADP+ oxidoreductase | H(+) + mycothione + NADPH ⇌ NADP(+) + 2 mycothiol | intracellular | 1.8.1.15 | MetaCyc_GHHW_1049_MONOMER | -
MNXR22760_i | formaldehyde + mycothiol ⇌ S-(hydroxymethyl)mycothiol | intracellular | 1.1.1.306 | - | -
MNXR22677_i | H(+) + N-acetyl-L-2-aminoadipate 6-phosphate + NADPH ⇌ N-acetyl-L-2-aminoadipate semialdehyde + NADP(+) + phosphate | intracellular | - | MetaCyc_GHHW_750_MONOMER | -
MNXR5632_i | H(+) + oxalatosuccinate(3-) + NADPH ⇌ D-threo-isocitrate(3-) + NADP(+) | intracellular | 1.1.1.-, 1.1.1.42 | - | -
MNXR3069_i | D-threo-isocitrate(3-) + NADP(+) ⇌ CO(2) + 2-oxoglutarate + NADPH | intracellular | 1.1.1.42 | - | -
MNXR47463_i | CO(2) + an acetoacetyl-[acp] + holo-[acyl-carrier protein] ⇌ acetyl-[acyl-carrier protein] + a malonyl-[acp] | intracellular | 2.3.1.41 | MetaCyc_GHHW_1383_MONOMER | -
MNXR24531_i | CoA + CO(2) + a 3-oxo-behenoyl-[acp] ⇌ icosanoyl-CoA(4-) + a malonyl-[acp] | intracellular | 2.3.1.41 | MetaCyc_GHHW_1383_MONOMER | -
MNXR62017_i | H(+) + holo-[acyl-carrier protein] + malonyl-CoA ⇌ CoA + a malonyl-[acp] | intracellular | 2.3.1.39 | MetaCyc_GHHW_1380_MONOMER | -
MNXR64069_i | a cis,cis-delta7,25-C44:2-[acp] + a malonyl-[acp] ⇌ a cis,cis-delta9,27-3-oxo-C46:2-[acp] + CO(2) + holo-[acyl-carrier protein] | intracellular | 2.3.1.179 | MetaCyc_GHHW_1378_MONOMER | -
MNXR64082_i | a cis,cis-delta11,29-3-oxo-C48:2-[acp] + CO(2) + holo-[acyl-carrier protein] ⇌ a cis,cis-delta9,27-C46:2-[acp] + a malonyl-[acp] | intracellular | 2.3.1.179 | MetaCyc_GHHW_1378_MONOMER | -
MNXR64071_i | a malonyl-[acp] + a cis,cis-delta19-37-C56:2-[acp] ⇌ a cis,cis-delta21,39-3-oxo-C58:2-[acp] + CO(2) + holo-[acyl-carrier protein] | intracellular | 2.3.1.179 | MetaCyc_GHHW_1378_MONOMER | -